Glycine, serine and threonine metabolism in Yarrowia lipolytica
Subsystem of Genome-scale model of Yarrowia lipolytica W29 (yhong075-sketch/iyali26_gem), a genome-scale metabolic model of Yarrowia lipolytica. It holds 32 reactions and 26 genes.

- H2O + oxygen + aminoacetone -> ammonium + hydrogen peroxide + methylglyoxal + H+_p+1 in the cytoplasm. Aminoacetone:oxygen oxidoreductase(deaminating)(flavin-containing) (EC 1.4.3.4, 1.4.3.21, 1.4.3.6), encoded by YALI1_A16422g [YALI1A16422g].
- H+_p+1 + NADPH + 4-phospho-L-aspartate -> phosphate + NADP(+)_C21H28N7O17P3 + L-aspartate 4-semialdehyde in the cytoplasm. aspartate-semialdehyde dehydrogenase (EC 1.2.1.11), encoded by YALI1_D16809g [YALI1D16809g].
- H+_p+1 + NADPH + L-aspartate 4-semialdehyde -> NADP(+)_C21H28N7O17P3 + L-homoserine in the cytoplasm. homoserine dehydrogenase (NADP) (EC 1.1.1.3), encoded by YALI1_D01188g [YALI1D01188g].
- NADP(+)_C21H28N7O17P3 + L-allothreonine <-> H+_p+1 + NADPH + L-2-amino-3-oxobutanoate in the cytoplasm. L-allo-threonine dehydrogenase (EC 1.1.1.381), encoded by YALI1_C09773g [YALI1C09773g].
- H2O + 3-phospho-serine + 2 H+_p+1 -> phosphate + L-serine in the cytoplasm. phosphoserine phosphatase (L-serine) (EC 3.1.3.3), encoded by YALI1_B26749g [YALI1B26749g].
- L-homocysteine + L-serine -> H2O + L-cystathionine in the cytoplasm. cystathionine beta-synthase (EC 4.2.1.22), encoded by COBRAProtein253 [YALI1E11255g].
- H2O + L-cystathionine -> ammonium + 2-oxobutanoate + L-cysteine in the cytoplasm. cystathionine g-lyase (EC 4.4.1.1, 4.4.1.13), encoded by YALI1_D00614g [YALI1D00614g] or YALI1_F08705g [YALI1F08705g].
- L-serine + THF <-> H2O + 5,10-methylenetetrahydrofolate + L-glycine in the cytoplasm. glycine hydroxymethyltransferase (EC 2.1.2.1), encoded by YALI1_D28569g [YALI1D28569g] or YALI1_E19557g [YALI1E19557g].
- glyoxylate + L-serine <-> L-glycine + hydroxypyruvate in the cytoplasm. L-Serine:glyoxylate aminotransferase (EC 2.6.1.45, 2.6.1.44), encoded by YALI1_E19852g [YALI1E19852g].
- pyruvate + L-serine <-> L-alanine + hydroxypyruvate in the cytoplasm. L-Serine:pyruvate aminotransferase (EC 2.6.1.51, 2.6.1.44), encoded by YALI1_E19852g [YALI1E19852g].
- hydroxypyruvate <-> Glycerate in the cytoplasm. glyoxylate/hydroxypyruvate reductase, encoded by COBRAProtein996 [YALI1C15526g].
- H2O + oxygen + L-glycine -> ammonium + glyoxylate + hydrogen peroxide in the cytoplasm. glycine:oxygen oxidoreductase;Aminoacetic acid:oxygen oxidoreductase, encoded by YALI1_F39058g [YALI1F39058g].
- L-serine -> pyruvate + ammonium in the cytoplasm. L-serine deaminase (EC 4.3.1.19, 4.2.1.22, 4.3.1.15, 4.3.1.17, 4.2.3.1, 4.1.99.1, 4.2.1.13), encoded by COBRAProtein470 [YALI1E12987g].
- NADP(+)_C21H28N7O17P3 + L-serine -> 2 H+_p+1 + NADPH + L-alpha-formylglycine in the cytoplasm. L-serine dehydrogenase (EC 1.1.1.276), encoded by YALI1_C09773g [YALI1C09773g].
- L-glutamate + 3-phospho-hydroxypyruvate + H+_p+1 -> 2-oxoglutarate + 3-phospho-serine in the cytoplasm. phosphoserine transaminase (EC 2.6.1.52), encoded by YALI1_F09598g [YALI1F09598g].
- L-serine <-> D-serine in the cytoplasm. serine racemase (EC 5.1.1.18, 5.1.1.1, 5.1.1.10), encoded by YALI1_B25395g [YALI1B25395g].
- coenzyme A + L-2-amino-3-oxobutanoate -> acetyl-CoA + L-glycine in the cytoplasm. glycine C-acetyltransferase (EC 2.3.1.29, 2.3.1.37), no gene assigned.
- ATP + L-homoserine -> ADP + O-phospho-L-homoserine in the cytoplasm. homoserine kinase (EC 2.7.1.39), encoded by YALI1_F17962g [YALI1F17962g].
- H2O + O-phospho-L-homoserine -> phosphate + L-threonine in the cytoplasm. threonine synthase (EC 4.2.3.1), encoded by YALI1_F30459g [YALI1F30459g].
- L-threonine -> ammonium + 2-oxobutanoate in the cytoplasm. L-threonine deaminase (EC 4.3.1.19, 4.3.1.17), encoded by COBRAProtein470 [YALI1E12987g].
- L-threonine -> acetaldehyde + L-glycine in the cytoplasm. threonine aldolase (EC 4.1.2.5, 2.1.2.1, 4.1.2.48), encoded by COBRAProtein461 [YALI1A22440g].
- ATP + L-aspartate -> ADP + 4-phospho-L-aspartate in the cytoplasm. aspartate kinase (EC 2.7.2.4), encoded by YALI1_D14532g [YALI1D14532g].
- THF + L-serine -> H2O + 5,10-methylenetetrahydrofolate + L-glycine in the mitochondria. glycine hydroxymethyltransferase (EC 2.1.2.1), encoded by YALI1_D28569g [YALI1D28569g] or YALI1_E19557g [YALI1E19557g].
- L-glycine + lipoamide -> carbon dioxide + S(8)-aminomethyldihydrolipoamide in the mitochondria. glycine-cleavage complex (lipoamide) (EC 1.8.1.4, 2.1.2.10), encoded by COBRAProtein387 [YALI1E00574g] and YALI1_F04082g [YALI1F04082g] and YALI1_D26360g [YALI1D26360g] and COBRAProtein385 [YALI1A09694g].
- THF + S(8)-aminomethyldihydrolipoamide -> 5,10-methylenetetrahydrofolate + ammonium + dihydrolipoamide in the mitochondria. glycine-cleavage system (lipoamide) (EC 1.8.1.4, 2.1.2.10), encoded by COBRAProtein387 [YALI1E00574g] and YALI1_F04082g [YALI1F04082g] and YALI1_D26360g [YALI1D26360g] and COBRAProtein385 [YALI1A09694g].
- NAD + dihydrolipoamide -> NADH + lipoamide in the mitochondria. glycine-cleavage complex (lipoamide) (EC 1.8.1.4, 2.1.2.10), encoded by COBRAProtein387 [YALI1E00574g] and YALI1_F04082g [YALI1F04082g] and YALI1_D26360g [YALI1D26360g] and COBRAProtein385 [YALI1A09694g].
- H+_p+1 + L-glycine + lipoylprotein -> carbon dioxide + S(8)-aminomethyldihydrolipoylprotein in the mitochondria. glycine-cleavage complex (lipoylprotein) (EC 1.4.4.2), encoded by COBRAProtein385 [YALI1A09694g].
- THF + S(8)-aminomethyldihydrolipoylprotein -> 5,10-methylenetetrahydrofolate + ammonium + dihydrolipoylprotein in the mitochondria. glycine-cleavage complex (lipoylprotein) (EC 2.1.2.10), encoded by YALI1_F04082g [YALI1F04082g].
- NAD + dihydrolipoylprotein -> H+_p+1 + NADH + lipoylprotein in the mitochondria. glycine-cleavage complex (lipoylprotein) (EC 1.8.1.4), encoded by YALI1_D26360g [YALI1D26360g].
- L-allothreonine -> acetaldehyde + L-glycine in the cytoplasm. L-allo-threonine aldolase (EC 4.1.2.5, 2.1.2.1, 4.1.2.48, 4.1.2.49), encoded by COBRAProtein461 [YALI1A22440g].
- L-threonine -> 2-oxobutanoate + ammonium in the mitochondria. L-threonine deaminase (EC 4.3.1.19), encoded by YALI1_D03047g [YALI1D03047g].
- NAD + 3-phosphoglycerate -> NADH + 3-phospho-hydroxypyruvate in the cytoplasm. phosphoglycerate dehydrogenase (EC 1.1.1.95, 1.1.1.399), encoded by YALI1_F13505g [YALI1F13505g].